# Protein export - Staphylococcus lugdunensis N920143
KEGG pathway sln03060
Organism: Staphylococcus lugdunensis N920143 (Prokaryotes > Bacteria > Bacilli > Staphylococcus)
Derived from the reference map by orthology, which does not show that the pathway is active here.
Class: Genetic Information Processing > Folding, sorting and degradation

[Genes]
  secY (SLUG_07890): preprotein translocase SecY subunit [K03076]
  secE (SLUG_22720): preprotein translocase SecE subunit [K03073]
  secG (SLUG_20210): putative protein-export membrane protein [K03075]
  secF (SLUG_12810): putative protein-export membrane protein [K12257]
  SLUG_12800: putative exported protein [K03210]
  oxaA (SLUG_02440): membrane protein OxaA [K03217]
  oxaA-a (SLUG_05610): membrane protein OxaA [K03217]
  SLUG_09750: putative membrane protein [K03217]
  secA (SLUG_20460): preprotein translocase SecA subunit [K03070; EC 7.4.2.8]
  ffh (SLUG_16660): signal recognition particle protein [K03106; EC 3.6.5.4]
  SLUG_16680: putative cell division protein [K03110]
  SLUG_06660: putative Sec-independent protein translocase protein [K03116]
  SLUG_06650: putative Sec-independent protein translocase protein [K03118]
  spsB (SLUG_18870): signal peptidase Ib [K03100; EC 3.4.21.89]
  SLUG_24220: signal peptidase I [K03100; EC 3.4.21.89]
  lspA (SLUG_17050): lipoprotein signal peptidase [K03101; EC 3.4.23.36]
